# Cardiolipin Biosynthesis CL(16:1(9Z)/16:0/16:1(9Z)/14:0) (SMP0669255)

Organism: Escherichia coli (strain ATCC 8739 / DSM 1576 / Crooks)
Category: Metabolite Pathway / Metabolic
Propagated by homology from SMP0641464

## Description
Phospholipids are membrane components in E. coli. The major phospholipids of E. coli are phosphatidylethanolamine, phosphatidylglycerol, and cardiolipin. All phospholipids contain sn-glycerol-3-phosphate esterified with fatty acids at the sn-1 and sn-2 positions. The reaction starts from a glycerone phosphate (dihydroxyacetone phosphate) produced in glycolysis. The glycerone phosphate is transformed into an sn-glycerol 3-phosphate (glycerol 3 phosphate) by NADPH-driven glycerol-3-phosphate dehydrogenase. sn-Glycerol 3-phosphate is transformed to a 1-acyl-sn-glycerol 3-phosphate (lysophosphatidic acid). This can be achieved by an sn-glycerol-3-phosphate acyltransferase that interacts either with a long-chain acyl-CoA or with an acyl-[acp]. The 1-acyl-sn-glycerol 3-phosphate is transformed into a 1,2-diacyl-sn-glycerol 3-phosphate (phosphatidic acid) through a 1-acylglycerol-3-phosphate O-acyltransferase. This compound is then converted into a CPD-diacylglycerol through a CTP phosphatidate cytididyltransferase. CPD-diacylglycerol can be transformed either into an L-1-phosphatidylserine or an L-1-phosphatidylglycerol-phosphate through a phosphatidylserine synthase or a phosphatidylglycerophosphate synthase, respectively. The L-1-phosphatidylserine transforms into L-1-phosphatidylethanolamine through a phosphatidylserine decarboxylase. On the other hand, L-1-phosphatidylglycerol-phosphate gets transformed into an L-1-phosphatidyl-glycerol through a phosphatidylglycerophosphatase. These 2 products combine to produce a cardiolipin and an ethanolamine. The L-1 phosphatidyl-glycerol can also interact with cardiolipin synthase resulting in a glycerol and a cardiolipin.

## References
PMID 8041620, PMID 9278503, PMID 16738553, PMID 10074094, PMID 6251087, PMID 6997313, PMID 1557036, PMID 2995358, PMID 2002065, PMID 9205837, PMID 3042771, PMID 7610040, PMID 2846511, PMID 8940025, PMID 9097039, PMID 2846510, PMID 8905232